One subsystem of AGORA2 Escherichia coli HM26, a genome-scale metabolic model of Escherichia coli HM26, version 2.01: 21 reactions and 25 genes.

- Acetyl-CoA + Butanoyl-CoA <=> 3-Oxohexanoyl-CoA + CoA in the cytosol. acetyl-CoA C-acyltransferase (butanoyl-CoA) (r) (EC 2.3.1.16), encoded by (HM26_RS06595 or HM26_RS14005 or WP_000531924.1 or HM26_RS04940 or WP_001596368.1) or (HM26_RS10775 or HM26_RS06595 or HM26_RS14005 or WP_000656041.1 or HM26_RS04940 or WP_000786525.1). MetaNetX MNXR343.
- Acetyl-CoA + Hexanoyl-CoA (n-C6:0CoA) <=> 3-Oxooctanoyl-CoA + CoA in the cytosol. acetyl-CoA C-acyltransferase (hexanoyl-CoA) (r) (EC 2.3.1.16), encoded by WP_001596368.1 or HM26_RS06595 or WP_000531924.1 or HM26_RS14005 or HM26_RS04940. MetaNetX MNXR344.
- Acetyl-CoA + Octanoyl-CoA (n-C8:0CoA) <=> 3-Oxodecanoyl-CoA + CoA in the cytosol. acetyl-CoA C-acyltransferase (octanoyl-CoA) (r) (EC 2.3.1.16), encoded by WP_000531924.1 or HM26_RS14005 or HM26_RS04940 or HM26_RS06595 or WP_001596368.1. MetaNetX MNXR345.
- Acetyl-CoA + Decanoyl-CoA (n-C10:0CoA) <=> 3-Oxododecanoyl-CoA + CoA in the cytosol. acetyl-CoA C-acyltransferase (decanoyl-CoA) (r) (EC 2.3.1.16), encoded by HM26_RS06595 or WP_000531924.1 or HM26_RS14005 or HM26_RS04940 or WP_001596368.1. MetaNetX MNXR346.
- Acetyl-CoA + Dodecanoyl-CoA (n-C12:0CoA) <=> 3-Oxotetradecanoyl-CoA + CoA in the cytosol. acetyl-CoA C-acyltransferase (dodecanoyl-CoA) (r) (EC 2.3.1.16), encoded by HM26_RS06595 or HM26_RS04940 or WP_000531924.1 or HM26_RS14005 or WP_001596368.1. MetaNetX MNXR347.
- Acetyl-CoA + Tetradecanoyl-CoA (n-C14:0CoA) <=> 3-oxopalmitoyl-CoA(4-) + CoA in the cytosol. acetyl-CoA C-acyltransferase (tetradecanoyl-CoA) (r) (EC 2.3.1.16), encoded by WP_001596368.1 or HM26_RS14005 or WP_000531924.1 or HM26_RS04940 or HM26_RS06595. MetaNetX MNXR348.
- H2O + O-Acylcarnitine <=> R total + L-Carnitine + H+ in the cytosol. O-Acylcarnitine acylhydrolase, encoded by HM26_RS11660 or WP_000815435.1.
- L-Carnitine + crotonobetainyl-CoA <=> L-Carnitinyl-CoA + crotonobetaine in the cytosol. crotonobetainyl-CoA: carnitine CoA transferase (EC 2.8.3.21), encoded by HM26_RS01230. MetaNetX MNXR94174.
- gamma-butyrobetainyl-CoA + NAD+ <=> crotonobetainyl-CoA + H+ + NADH in the cytosol. Butyrobetainyl-CoA conversion to crotonobetainyl-CoA, no gene assigned.
- cis,cis-11,14-eicosadienoyl-CoA + H2O => CoA + Cis,Cis-11,14-Eicosadienoic Acid + H+ in the cytosol. Acylcoa Hydrolase, Cis, Cis-11, 14-Eicosadienoyl Coenzyme A, encoded by HM26_RS05310 or HM26_RS18670 or WP_001550703.1.
- (13Z,16Z)-Docosadi-13,16-enoyl-CoA + H2O <=> CoA + 13,16-Docosadienoic acid + 2 H+ in the cytosol. (13Z,16Z)-Docosadi-13,16-enoyl-CoA hydrolase, encoded by WP_001550703.1 or HM26_RS18670 or HM26_RS05310.
- H2O + Octanoyl-ACP (n-C8:0ACP) => acyl carrier protein + H+ + octanoate (n-C8:0) in the cytosol. fatty-acyl-ACP hydrolase (EC 3.1.2.21), encoded by WP_001550703.1 or HM26_RS18670 or HM26_RS05310. MetaNetX MNXR82687.
- acyl carrier protein + Acetyl-CoA <=> Acetyl-ACP + CoA in the cytosol. Acetyl Coenzyme A Acp Transacylase (EC 2.3.1.38), encoded by HM26_RS13040 and HM26_RS13020. MetaNetX MNXR35617.
- Decanoyl-ACP (n-C10:0ACP) + H2O <=> acyl carrier protein + caprate + H+ in the cytosol. fatty-acyl-ACP hydrolase, encoded by HM26_RS18670 or WP_001550703.1 or HM26_RS05310.
- acyl carrier protein + Malonyl-CoA <=> CoA + Malonyl-[acyl-carrier protein] in the cytosol. Malonyl Coenzyme A-Acp Transacylase (EC 2.3.1.85), encoded by HM26_RS13035 or WP_019842383.1. MetaNetX MNXR35619.
- (S)-3-Hydroxyacyl-CoA + NAD+ <=> 3-Oxoacyl-CoA + H+ + NADH in the cytosol. (3S)-3-Hydroxyacyl-CoA:NAD+ oxidoreductase, encoded by HM26_RS06590 or HM26_RS14000.
- clupanodonyl CoA + H2O => clupanodonic acid + CoA + H+ in the cytosol. Palmitoyl Coenzyme A Hydrolase (EC 3.1.2.2), encoded by HM26_RS18670 or WP_001550703.1 or HM26_RS05310.
- 11Z,14Z,17Z-Eicosatrienoyl Coenzyme A + H2O => 11,14,17-Eicosatrienoic acid + CoA + H+ in the cytosol. Palmitoyl Coenzyme A Hydrolase (EC 3.1.2.2), encoded by HM26_RS18670 or WP_001550703.1 or HM26_RS05310.
- adrenyl coenzyme A + H2O => adrenic acid + CoA + H+ in the cytosol. Palmitoyl Coenzyme A Hydrolase (EC 3.1.2.2), encoded by HM26_RS18670 or WP_001550703.1 or HM26_RS05310.
- O2 + Palmitoyl-CoA (n-C16:0CoA) + All-trans-Retinol => Retinyl Palmitate + CoA + H2O in the cytosol. Palmitoyl-CoA:retinol O-acyltransferase, encoded by WP_000086716.1 or WP_001596054.1 or HM26_RS06375.
- H2O + leukotriene C4(2-) <=> L-glutamate + Leukotriene D4 in the cytosol. (5-Glutamyl)-Peptide:Amino-Acid 5-Glutamyltransferase Arachidonic Acid Metabolism (EC 3.4.19.14), encoded by WP_000513768.1 or WP_000568440.1. MetaNetX MNXR100134.

Subsystem: Fatty acid oxidation